Biosynthesis of cofactors - Acidovorax facilis
KEGG pathway afac01240
Organism: Acidovorax facilis (Prokaryotes > Bacteria > Betaproteobacteria > Acidovorax)
The steps and any description are KEGG's general ones. This genome's genes are matched to them by orthology.
Only part of this genome's gene assignments is listed here.
Class: Pathway map

Biotin biosynthesis, pimeloyl-ACP/CoA => biotin (module M00123, complete in this genome):
1. Pimeloyl-[acyl-carrier protein] => 8-Amino-7-oxononanoate. Pimeloyl-[acyl-carrier protein] + L-Alanine <=> 8-Amino-7-oxononanoate + Acyl-carrier protein + CO2 (R10124, EC 2.3.1.47). Catalysed by 8-amino-7-oxononanoate synthase: bioF (ACN9MJ_06235).
2. New starting compound: Pimeloyl-CoA => 8-Amino-7-oxononanoate. Pimeloyl-CoA + L-Alanine <=> 8-Amino-7-oxononanoate + CoA + CO2 (R03210, EC 2.3.1.47). Catalysed by 8-amino-7-oxononanoate synthase: bioF.
3. 8-Amino-7-oxononanoate => 7,8-Diaminononanoate. S-Adenosyl-L-methionine + 8-Amino-7-oxononanoate <=> S-Adenosyl-4-methylthio-2-oxobutanoate + 7,8-Diaminononanoate (R03231, EC 2.6.1.62). Catalysed by adenosylmethionine---8-amino-7-oxononanoate aminotransferase: bioA (ACN9MJ_06245).
4. 7,8-Diaminononanoate => Dethiobiotin. ATP + 7,8-Diaminononanoate + CO2 <=> ADP + Orthophosphate + Dethiobiotin (R03182, EC 6.3.3.3). Catalysed by dethiobiotin synthetase: bioD (ACN9MJ_06240).
5. Dethiobiotin => Biotin. Dethiobiotin + Sulfur donor + 2 S-Adenosyl-L-methionine + 2 e- + 2 H+ <=> Biotin + 2 L-Methionine + 2 5'-Deoxyadenosine (R01078, EC 2.8.1.6). Catalysed by biotin synthase: bioB (ACN9MJ_13340).

Lipoic acid biosynthesis, plants and bacteria, octanoyl-ACP => dihydrolipoyl-E2/H (module M00881, complete in this genome):
1. Octanoyl-[acp] => [Lipoyl-carrier protein E2]-N6-octanoyl-L-lysine. Octanoyl-[acp] + Lipoyl-carrier protein E2 <=> [Lipoyl-carrier protein E2]-N6-octanoyl-L-lysine + Acyl-carrier protein (R12427, EC 2.3.1.181). Catalysed by lipoyl(octanoyl) transferase: lipB (ACN9MJ_02210).
2. [Lipoyl-carrier protein E2]-N6-octanoyl-L-lysine => Enzyme N6-(dihydrolipoyl)lysine. [Lipoyl-carrier protein E2]-N6-octanoyl-L-lysine + [Fe-S] cluster scaffold protein carrying a [4Fe-4S]2+ cluster + 2 S-Adenosyl-L-methionine + 2 Reduced [2Fe-2S] ferredoxin + 8 H+ <=> Enzyme N6-(dihydrolipoyl)lysine + [Fe-S] cluster scaffold protein + 2 Hydrogen sulfide + 4 Fe2+ + 2 L-Methionine + 2 5'-Deoxyadenosine + 2 Oxidized [2Fe-2S] ferredoxin (R12423, EC 2.8.1.8). Catalysed by lipoyl synthase: lipA (ACN9MJ_02205).
3. From the substrate of step 1: Octanoyl-[acp] => [Glycine cleavage system H]-N6-octanoyl-L-lysine. Octanoyl-[acp] + Glycine cleavage system H <=> [Glycine cleavage system H]-N6-octanoyl-L-lysine + Acyl-carrier protein (R12428, EC 2.3.1.181). Catalysed by lipoyl(octanoyl) transferase: lipB.
4. [Glycine cleavage system H]-N6-octanoyl-L-lysine => Dihydrolipoylprotein. [Glycine cleavage system H]-N6-octanoyl-L-lysine + [Fe-S] cluster scaffold protein carrying a [4Fe-4S]2+ cluster + 2 S-Adenosyl-L-methionine + 2 Reduced [2Fe-2S] ferredoxin + 8 H+ <=> Dihydrolipoylprotein + [Fe-S] cluster scaffold protein + 2 Hydrogen sulfide + 4 Fe2+ + 2 L-Methionine + 2 5'-Deoxyadenosine + 2 Oxidized [2Fe-2S] ferredoxin (R12424, EC 2.8.1.8). Catalysed by lipoyl synthase: lipA.

Adenine ribonucleotide biosynthesis, IMP => ADP,ATP (module M00049, complete in this genome):
1. IMP => N6-(1,2-Dicarboxyethyl)-AMP. Reaction R01135.
2. N6-(1,2-Dicarboxyethyl)-AMP => AMP. N6-(1,2-Dicarboxyethyl)-AMP <=> Fumarate + AMP (R01083, EC 4.3.2.2). Catalysed by adenylosuccinate lyase: purB (ACN9MJ_24305).
3. AMP => ADP. Reaction R00127 or R00333.
4. ADP => ATP. ATP + NDP <=> ADP + Nucleoside triphosphate (R00331, EC 2.7.4.6). Catalysed by nucleoside-diphosphate kinase: ndk (ACN9MJ_17270).

Glutathione biosynthesis, glutamate => glutathione (module M00118, complete in this genome):
1. L-Glutamate => gamma-L-Glutamyl-L-cysteine. ATP + L-Glutamate + L-Cysteine <=> ADP + Orthophosphate + gamma-L-Glutamyl-L-cysteine (R00894, EC 6.3.2.2). Catalysed by glutamate---cysteine ligase: gshA (ACN9MJ_08420), gshA (ACN9MJ_23400).
2. gamma-L-Glutamyl-L-cysteine => Glutathione. ATP + gamma-L-Glutamyl-L-cysteine + Glycine <=> ADP + Orthophosphate + Glutathione (R00497, EC 6.3.2.3). Catalysed by glutathione synthase: gshB (ACN9MJ_23390).

Heme biosynthesis, plants and bacteria, glutamate => heme (module M00121, partly present):
1. L-Glutamate => L-Glutamyl-tRNA(Glu). tRNA(Glu) + L-Glutamate + ATP <=> L-Glutamyl-tRNA(Glu) + Diphosphate + AMP (R05578, EC 6.1.1.17). Catalysed by glutamyl-tRNA synthetase: gltX (ACN9MJ_15870).
2. L-Glutamyl-tRNA(Glu) => (S)-4-Amino-5-oxopentanoate. L-Glutamyl-tRNA(Glu) + NADPH + H+ <=> (S)-4-Amino-5-oxopentanoate + tRNA(Glu) + NADP+ (R04109, EC 1.2.1.70). Catalysed by glutamyl-tRNA reductase: hemA (ACN9MJ_05560).
3. (S)-4-Amino-5-oxopentanoate => 5-Aminolevulinate. Reaction R02272.
4. 5-Aminolevulinate => Porphobilinogen. 2 5-Aminolevulinate <=> Porphobilinogen + 2 H2O (R00036, EC 4.2.1.24). Catalysed by porphobilinogen synthase: hemB (ACN9MJ_02035).
5. Porphobilinogen => Hydroxymethylbilane. 4 Porphobilinogen + H2O <=> Hydroxymethylbilane + 4 Ammonia (R00084, EC 2.5.1.61). Catalysed by hydroxymethylbilane synthase: hemC (ACN9MJ_07280).
6. Hydroxymethylbilane => Uroporphyrinogen III. Reaction R03165.
7. Uroporphyrinogen III => Coproporphyrinogen III. Uroporphyrinogen III <=> Coproporphyrinogen III + 4 CO2 (R03197, EC 4.1.1.37). Catalysed by uroporphyrinogen decarboxylase: hemE (ACN9MJ_22420).
8. Coproporphyrinogen III => Protoporphyrinogen IX. Coproporphyrinogen III + Oxygen <=> Protoporphyrinogen IX + 2 CO2 + 2 H2O (R03220, EC 1.3.3.3). Catalysed by coproporphyrinogen III oxidase: hemF (ACN9MJ_14405). Alternatively: Coproporphyrinogen III + 2 S-Adenosyl-L-methionine <=> Protoporphyrinogen IX + 2 CO2 + 2 L-Methionine + 2 5'-Deoxyadenosine (R06895, EC 1.3.98.3). Catalysed by oxygen-independent coproporphyrinogen III oxidase: hemN (ACN9MJ_09540).
9. Protoporphyrinogen IX => Protoporphyrin. Reaction R03222 or R09489 or R12605.
10. Protoporphyrin => Heme. Protoporphyrin + Fe2+ <=> Heme + 2 H+ (R00310, EC 4.98.1.1). Catalysed by protoporphyrin/coproporphyrin ferrochelatase: hemH (ACN9MJ_09155).

Pyridoxal phosphate biosynthesis, erythrose-4P => pyridoxal-P (module M00124, partly present):
1. D-Erythrose 4-phosphate <=> 4-Phospho-D-erythronate. Reaction R01825.
2. 4-Phospho-D-erythronate <=> 2-Oxo-3-hydroxy-4-phosphobutanoate. Reaction R04210.
3. 2-Oxo-3-hydroxy-4-phosphobutanoate <=> O-Phospho-4-hydroxy-L-threonine. O-Phospho-4-hydroxy-L-threonine + 2-Oxoglutarate <=> 2-Oxo-3-hydroxy-4-phosphobutanoate + L-Glutamate (R05085, EC 2.6.1.52). Catalysed by phosphoserine aminotransferase: serC (ACN9MJ_10360).
4. O-Phospho-4-hydroxy-L-threonine => 2-Amino-3-oxo-4-phosphonooxybutyrate. O-Phospho-4-hydroxy-L-threonine + NAD+ <=> 2-Amino-3-oxo-4-phosphonooxybutyrate + NADH + H+ (R05681, EC 1.1.1.262). Catalysed by 4-hydroxythreonine-4-phosphate dehydrogenase: pdxA (ACN9MJ_05390), pdxA (ACN9MJ_18550).
5. 2-Amino-3-oxo-4-phosphonooxybutyrate => 3-Amino-2-oxopropyl phosphate. 2-Amino-3-oxo-4-phosphonooxybutyrate <=> 3-Amino-2-oxopropyl phosphate + CO2 (R07406, EC 1.1.1.262). Catalysed by 4-hydroxythreonine-4-phosphate dehydrogenase: pdxA.
6. 3-Amino-2-oxopropyl phosphate => Pyridoxine phosphate. Reaction R05838.
7. Pyridoxine phosphate => Pyridoxal phosphate. Pyridoxine phosphate + Oxygen <=> Hydrogen peroxide + Pyridoxal phosphate (R00278, EC 1.4.3.5). Catalysed by pyridoxamine 5'-phosphate oxidase: pdxH (ACN9MJ_12575).

Pyrimidine ribonucleotide biosynthesis, UMP => UDP/UTP,CDP/CTP (module M00052, partly present):
1. UMP <=> UDP. ATP + UMP <=> ADP + UDP (R00158, EC 2.7.4.22). Catalysed by uridylate kinase: pyrH (ACN9MJ_16870).
2. UDP <=> UTP. ATP + UDP <=> ADP + UTP (R00156, EC 2.7.4.6). Catalysed by nucleoside-diphosphate kinase: ndk.
3. UTP => CTP. Reaction R00571 or R00573.
4. CTP <=> CDP. ATP + CDP <=> ADP + CTP (R00570, EC 2.7.4.6). Catalysed by nucleoside-diphosphate kinase: ndk.

C1-unit interconversion, prokaryotes (module M00140, partly present):
1. Tetrahydrofolate => 5,10-Methylenetetrahydrofolate. 5,10-Methylenetetrahydrofolate + Glycine + H2O <=> Tetrahydrofolate + L-Serine (R00945, EC 2.1.2.1). Catalysed by glycine hydroxymethyltransferase: glyA (ACN9MJ_16935).
2. 5,10-Methylenetetrahydrofolate <=> 5,10-Methenyltetrahydrofolate. 5,10-Methylenetetrahydrofolate + NADP+ <=> 5,10-Methenyltetrahydrofolate + NADPH (R01220, EC 1.5.1.5). Catalysed by methylenetetrahydrofolate dehydrogenase (NADP+) / methenyltetrahydrofolate cyclohydrolase: folD (ACN9MJ_12085).
3. 5,10-Methenyltetrahydrofolate <=> 10-Formyltetrahydrofolate. 5,10-Methenyltetrahydrofolate + H2O <=> 10-Formyltetrahydrofolate + H+ (R01655, EC 3.5.4.9). Catalysed by methylenetetrahydrofolate dehydrogenase (NADP+) / methenyltetrahydrofolate cyclohydrolase: folD.
4. 10-Formyltetrahydrofolate => Tetrahydrofolate. Reaction R00943.

Pantothenate biosynthesis, valine/L-aspartate => pantothenate (module M00119, partly present):
1. L-Valine <=> 3-Methyl-2-oxobutanoic acid. Reaction R01214.
2. 3-Methyl-2-oxobutanoic acid => 2-Dehydropantoate. 5,10-Methylenetetrahydrofolate + 3-Methyl-2-oxobutanoic acid + H2O <=> Tetrahydrofolate + 2-Dehydropantoate (R01226, EC 2.1.2.11). Catalysed by 3-methyl-2-oxobutanoate hydroxymethyltransferase: panB (ACN9MJ_06150).
3. 2-Dehydropantoate => (R)-Pantoate. Reaction R02472.
4. New starting compound: L-Aspartate => beta-Alanine. L-Aspartate <=> beta-Alanine + CO2 (R00489, EC 4.1.1.11). Catalysed by aspartate 1-decarboxylase: panD (ACN9MJ_06250).
5. (R)-Pantoate + beta-Alanine => Pantothenate. ATP + (R)-Pantoate + beta-Alanine <=> AMP + Diphosphate + Pantothenate (R02473, EC 6.3.2.1). Catalysed by pantoate--beta-alanine ligase: panC (ACN9MJ_06145).

Further reactions:
- Uroporphyrinogen III => Precorrin 2. 2 S-Adenosyl-L-methionine + Uroporphyrinogen III <=> 2 S-Adenosyl-L-homocysteine + Precorrin 2 (R03194, EC 2.1.1.107). Catalysed by uroporphyrin-III C-methyltransferase: cobA (ACN9MJ_07870); uroporphyrin-III C-methyltransferase: ACN9MJ_07270.
- Cobyrinate => Cob(II)yrinate a,c diamide. Cobyrinate + 2 L-Glutamine + 2 ATP + 2 H2O <=> Cob(II)yrinate a,c diamide + 2 L-Glutamate + 2 ADP + 2 Orthophosphate (R05815, EC 6.3.5.11). Catalysed by cobyrinic acid a,c-diamide synthase: ACN9MJ_09595.
- 1,4-Dihydroxy-2-naphthoyl-CoA => 1,4-Dihydroxy-2-naphthoate. 1,4-Dihydroxy-2-naphthoyl-CoA + H2O <=> 1,4-Dihydroxy-2-naphthoate + CoA (R07262, EC 3.1.2.28). Catalysed by 1,4-dihydroxy-2-naphthoyl-CoA hydrolase: ACN9MJ_00800.
- Hydrogenobyrinate => Hydrogenobyrinate a,c diamide. Hydrogenobyrinate + 2 L-Glutamine + 2 ATP + 2 H2O <=> Hydrogenobyrinate a,c diamide + 2 Orthophosphate + 2 L-Glutamate + 2 ADP (R05224, EC 6.3.5.9). Catalysed by cobyrinic acid a,c-diamide synthase: ACN9MJ_09595.
- Malonyl-[acp] methyl ester => 3-Ketoglutaryl-[acp] methyl ester. Malonyl-[acp] methyl ester + Malonyl-[acyl-carrier protein] <=> 3-Ketoglutaryl-[acp] methyl ester + CO2 + Acyl-carrier protein (R10115, EC 2.3.1.179, 2.3.1.41). Catalysed by 3-oxoacyl-[acyl-carrier-protein] synthase I: fabB (ACN9MJ_03765); 3-oxoacyl-[acyl-carrier-protein] synthase II: fabF (ACN9MJ_18625), fabF (ACN9MJ_21470).
- Enoylglutaryl-[acp] methyl ester => Glutaryl-[acp] methyl ester. Enoylglutaryl-[acp] methyl ester + NADPH + H+ <=> Glutaryl-[acp] methyl ester + NADP+ (R10118, EC 1.3.1.10). Catalysed by enoyl-[acyl-carrier protein] reductase I: fabI (ACN9MJ_15765).
- Glutaryl-[acp] methyl ester => 3-Ketopimeloyl-[acp] methyl ester. Glutaryl-[acp] methyl ester + Malonyl-[acyl-carrier protein] <=> 3-Ketopimeloyl-[acp] methyl ester + CO2 + Acyl-carrier protein (R10119, EC 2.3.1.179, 2.3.1.41). Catalysed by 3-oxoacyl-[acyl-carrier-protein] synthase I: fabB; 3-oxoacyl-[acyl-carrier-protein] synthase II: fabF.
- Enoylpimeloyl-[acp] methyl ester => Pimeloyl-[acyl-carrier protein] methyl ester. Enoylpimeloyl-[acp] methyl ester + NADPH + H+ <=> Pimeloyl-[acyl-carrier protein] methyl ester + NADP+ (R10122, EC 1.3.1.10). Catalysed by enoyl-[acyl-carrier protein] reductase I: fabI.
- GTP => 2,5-Diamino-6-(5-phospho-D-ribosylamino)pyrimidin-4(3H)-one. GTP + 4 H2O <=> Formate + 2,5-Diamino-6-(5-phospho-D-ribosylamino)pyrimidin-4(3H)-one + 2 Orthophosphate (R00425, EC 3.5.4.25). Catalysed by 3,4-dihydroxy 2-butanone 4-phosphate synthase / GTP cyclohydrolase II: ribBA (ACN9MJ_08390).
- 2,5-Diamino-6-(5-phospho-D-ribosylamino)pyrimidin-4(3H)-one => 5-Amino-6-(5'-phosphoribosylamino)uracil. 2,5-Diamino-6-(5-phospho-D-ribosylamino)pyrimidin-4(3H)-one + H2O <=> 5-Amino-6-(5'-phosphoribosylamino)uracil + Ammonia (R03459, EC 3.5.4.26). Catalysed by diaminohydroxyphosphoribosylaminopyrimidine deaminase / 5-amino-6-(5-phosphoribosylamino)uracil reductase: ribD (ACN9MJ_18205).
- 5-Amino-6-(5'-phosphoribosylamino)uracil => 5-Amino-6-(5'-phospho-D-ribitylamino)uracil. 5-Amino-6-(5'-phospho-D-ribitylamino)uracil + NADP+ <=> 5-Amino-6-(5'-phosphoribosylamino)uracil + NADPH + H+ (R03458, EC 1.1.1.193). Catalysed by diaminohydroxyphosphoribosylaminopyrimidine deaminase / 5-amino-6-(5-phosphoribosylamino)uracil reductase: ribD.
- D-Ribulose 5-phosphate => L-3,4-Dihydroxybutan-2-one 4-phosphate. D-Ribulose 5-phosphate <=> L-3,4-Dihydroxybutan-2-one 4-phosphate + Formate (R07281, EC 4.1.99.12). Catalysed by 3,4-dihydroxy 2-butanone 4-phosphate synthase / GTP cyclohydrolase II: ribBA.
- Aminoimidazole ribotide => 4-Amino-2-methyl-5-(phosphooxymethyl)pyrimidine. Aminoimidazole ribotide + S-Adenosyl-L-methionine <=> 4-Amino-2-methyl-5-(phosphooxymethyl)pyrimidine + 5'-Deoxyadenosine + L-Methionine + Formate + CO (R03472, EC 4.1.99.17). Catalysed by phosphomethylpyrimidine synthase: thiC (ACN9MJ_04550).
- Thiamin monophosphate => Thiamin diphosphate. ATP + Thiamin monophosphate <=> ADP + Thiamin diphosphate (R00617, EC 2.7.4.16). Catalysed by thiamine-monophosphate kinase: thiL (ACN9MJ_23080).
- 4-Hydroxybenzoate + all-trans-Polyprenyl diphosphate => 4-Hydroxy-3-polyprenylbenzoate. all-trans-Polyprenyl diphosphate + 4-Hydroxybenzoate <=> 4-Hydroxy-3-polyprenylbenzoate + Diphosphate (R05000, EC 2.5.1.39). Catalysed by 4-hydroxybenzoate polyprenyltransferase: ubiA (ACN9MJ_22890).
- 2-Polyprenyl-6-hydroxyphenol => 2-Polyprenyl-6-methoxyphenol. 2-Polyprenyl-6-hydroxyphenol + S-Adenosyl-L-methionine <=> 2-Polyprenyl-6-methoxyphenol + S-Adenosyl-L-homocysteine (R08769, EC 2.1.1.222). Catalysed by 2-polyprenyl-6-hydroxyphenyl methylase / 3-demethylubiquinone-9 3-methyltransferase: ubiG (ACN9MJ_10375).
- 3-Demethylubiquinol => Ubiquinol. S-Adenosyl-L-methionine + 3-Demethylubiquinol <=> S-Adenosyl-L-homocysteine + Ubiquinol (R12657, EC 2.1.1.64). Catalysed by 2-polyprenyl-6-hydroxyphenyl methylase / 3-demethylubiquinone-9 3-methyltransferase: ubiG.
- Cob(II)yrinate a,c diamide => Adenosyl cobyrinate a,c diamide. 2 ATP + 2 Cob(II)yrinate a,c diamide + [Reduced NADPH---hemoprotein reductase] <=> 2 Triphosphate + 2 Adenosyl cobyrinate a,c diamide + [Oxidized NADPH---hemoprotein reductase] (R12184, EC 2.5.1.17). Catalysed by cob(I)alamin adenosyltransferase: cobO (ACN9MJ_09635).
- Dimethylbenzimidazole => N1-(5-Phospho-alpha-D-ribosyl)-5,6-dimethylbenzimidazole. Nicotinate D-ribonucleotide + Dimethylbenzimidazole <=> Nicotinate + N1-(5-Phospho-alpha-D-ribosyl)-5,6-dimethylbenzimidazole + H+ (R04148, EC 2.4.2.21). Catalysed by nicotinate-nucleotide--dimethylbenzimidazole phosphoribosyltransferase: cobT (ACN9MJ_09665).
- Adenosine-GDP-cobinamide + alpha-Ribazole => Cobamide coenzyme. Cobamide coenzyme + GMP <=> Adenosine-GDP-cobinamide + alpha-Ribazole (R05223, EC 2.7.8.26). Catalysed by adenosylcobinamide-GDP ribazoletransferase: cobS (ACN9MJ_04620).
- Coproporphyrin III => Fe-coproporphyrin III. Fe-coproporphyrin III + 2 H+ <=> Coproporphyrin III + Fe2+ (R11329, EC 4.99.1.9). Catalysed by protoporphyrin/coproporphyrin ferrochelatase: hemH.
- L-Tryptophan => L-Formylkynurenine. L-Tryptophan + Oxygen <=> L-Formylkynurenine (R00678, EC 1.13.11.11). Catalysed by tryptophan 2,3-dioxygenase: kynA (ACN9MJ_06885).
- 3-Hydroxy-L-kynurenine => 3-Hydroxyanthranilate. 3-Hydroxy-L-kynurenine + H2O <=> 3-Hydroxyanthranilate + L-Alanine (R02668, EC 3.7.1.3). Catalysed by kynureninase: kynU (ACN9MJ_06890).
- Quinolinate => Nicotinate D-ribonucleotide. Nicotinate D-ribonucleotide + Diphosphate + CO2 <=> Quinolinate + 5-Phospho-alpha-D-ribose 1-diphosphate (R03348, EC 2.4.2.19). Catalysed by nicotinate-nucleotide pyrophosphorylase (carboxylating): nadC (ACN9MJ_06165).
- 6-(Hydroxymethyl)-7,8-dihydropterin => Dihydropteroate. 6-(Hydroxymethyl)-7,8-dihydropterin + 4-Aminobenzoate <=> Dihydropteroate + H2O (R03066, EC 2.5.1.15). Catalysed by dihydropteroate synthase: folP (ACN9MJ_16750).
- 6-Hydroxymethyl-7,8-dihydropterin diphosphate => Dihydropteroate. 6-Hydroxymethyl-7,8-dihydropterin diphosphate + 4-Aminobenzoate <=> Diphosphate + Dihydropteroate (R03067, EC 2.5.1.15). Catalysed by dihydropteroate synthase: folP.
- 2-Polyprenylphenol => 2-Polyprenyl-6-hydroxyphenol. 2-Polyprenylphenol + Prephenate + Acceptor <=> 2-Polyprenyl-6-hydroxyphenol + Phenylpyruvate + CO2 + Reduced acceptor (R13439, EC 1.97.1.15). Catalysed by 2-(all-trans-polyprenyl)phenol 6-hydroxylase (prephenate) UbiU: ubiU (ACN9MJ_25060).
- 5-Methoxy-2-methyl-3-(all-trans-polyprenyl)benzene-1,4-diol => 3-Demethylubiquinol. 5-Methoxy-2-methyl-3-(all-trans-polyprenyl)benzene-1,4-diol + Prephenate + Acceptor <=> 3-Demethylubiquinol + Phenylpyruvate + CO2 + Reduced acceptor (R13441, EC 1.97.1.15). Catalysed by 2-(all-trans-polyprenyl)phenol 6-hydroxylase (prephenate) UbiU: ubiU.
- D-Glucose 1-phosphate => UDP-glucose. UTP + D-Glucose 1-phosphate <=> Diphosphate + UDP-glucose (R00289, EC 2.7.7.9). Catalysed by UTP--glucose-1-phosphate uridylyltransferase: galU (ACN9MJ_07230).
- Pantetheine 4'-phosphate => Dephospho-CoA. ATP + Pantetheine 4'-phosphate <=> Diphosphate + Dephospho-CoA (R03035, EC 2.7.7.3). Catalysed by pantetheine-phosphate adenylyltransferase: coaD (ACN9MJ_19820).
- L-Glutamine => Carbamoyl phosphate. 2 ATP + L-Glutamine + HCO3- + H2O <=> 2 ADP + Orthophosphate + L-Glutamate + Carbamoyl phosphate (R00575, EC 6.3.5.5). Catalysed by carbamoyl-phosphate synthase large subunit: carB (ACN9MJ_16785); carbamoyl-phosphate synthase small subunit: carA (ACN9MJ_16795).
- Orotate + 5-Phospho-alpha-D-ribose 1-diphosphate => Orotidine 5'-phosphate. Orotidine 5'-phosphate + Diphosphate <=> Orotate + 5-Phospho-alpha-D-ribose 1-diphosphate (R01870, EC 2.4.2.10). Catalysed by orotate phosphoribosyltransferase: pyrE (ACN9MJ_01810).
- Orotidine 5'-phosphate => UMP. Orotidine 5'-phosphate <=> UMP + CO2 (R00965, EC 4.1.1.23). Catalysed by orotidine-5'-phosphate decarboxylase: pyrF (ACN9MJ_24580).
- Iminoaspartate => Quinolinate. Quinolinate + 2 H2O + Orthophosphate <=> Iminoaspartate + Glycerone phosphate (R04292, EC 2.5.1.72). Catalysed by quinolinate synthase: nadA (ACN9MJ_06170).
- GTP => (8S)-3',8-Cyclo-7,8-dihydroguanosine 5'-triphosphate. GTP + S-Adenosyl-L-methionine + Reduced acceptor <=> (8S)-3',8-Cyclo-7,8-dihydroguanosine 5'-triphosphate + 5'-Deoxyadenosine + L-Methionine + Acceptor (R09394, EC 4.1.99.22). Catalysed by GTP 3',8-cyclase: moaA (ACN9MJ_16525).
- (8S)-3',8-Cyclo-7,8-dihydroguanosine 5'-triphosphate => Precursor Z. (8S)-3',8-Cyclo-7,8-dihydroguanosine 5'-triphosphate + H2O <=> Precursor Z + Diphosphate (R11372, EC 4.6.1.17). Catalysed by cyclic pyranopterin monophosphate synthase: moaC (ACN9MJ_24265).
- Molybdopterin => Adenylated molybdopterin. ATP + Molybdopterin <=> Diphosphate + Adenylated molybdopterin (R09726, EC 2.7.7.75). Catalysed by molybdopterin adenylyltransferase: mog (ACN9MJ_07765).
- 8-Amino-7-(carboxyamino)nonanoate => Dethiobiotin. 8-Amino-7-(carboxyamino)nonanoate + ATP <=> Dethiobiotin + ADP + Orthophosphate (R12934, EC 6.3.3.3). Catalysed by dethiobiotin synthetase: bioD.
- Heme => Heme O. Heme + H2O + trans,trans-Farnesyl diphosphate <=> Heme O + Diphosphate (R07411, EC 2.5.1.141). Catalysed by heme o synthase: cyoE (ACN9MJ_19975).
- GTP => 7,8-Dihydroneopterin 3'-triphosphate. GTP + H2O <=> 7,8-Dihydroneopterin 3'-triphosphate + Formate (R00424, EC 3.5.4.16). Catalysed by GTP cyclohydrolase IA: folE (ACN9MJ_05690).
- L-Methionine => S-Adenosyl-L-methionine. Orthophosphate + Diphosphate + S-Adenosyl-L-methionine <=> ATP + L-Methionine + H2O (R00177, EC 2.5.1.6). Catalysed by S-adenosylmethionine synthetase: metK (ACN9MJ_05080).
- Nicotinate => Nicotinate D-ribonucleotide. Nicotinate D-ribonucleotide + Diphosphate + ADP + Orthophosphate <=> Nicotinate + 5-Phospho-alpha-D-ribose 1-diphosphate + ATP + H2O + H+ (R01724, EC 6.3.4.21). Catalysed by nicotinate phosphoribosyltransferase: pncB (ACN9MJ_05050), pncB (ACN9MJ_10230).
- Cob(I)alamin => Cobamide coenzyme. ATP + Cob(I)alamin <=> Triphosphate + Cobamide coenzyme (R01492, EC 2.5.1.17). Catalysed by cob(I)alamin adenosyltransferase: cobO.

Other genes on the map:
- folK (ACN9MJ_07055): 2-amino-4-hydroxy-6-hydroxymethyldihydropteridine diphosphokinase [K00950; EC 2.7.6.3]

Modules complete in this genome:
- Adenine ribonucleotide biosynthesis, IMP => ADP,ATP (M00049)
- Glutathione biosynthesis, glutamate => glutathione (M00118)
- Coenzyme A biosynthesis, pantothenate => CoA (M00120)
- Cobalamin biosynthesis, cobyrinate a,c-diamide => cobalamin (M00122)
- Biotin biosynthesis, pimeloyl-ACP/CoA => biotin (M00123)
- Lipoic acid biosynthesis, plants and bacteria, octanoyl-ACP => dihydrolipoyl-E2/H (M00881)
